cis-genanyl-CoA degradation in Phenylobacterium zucineum
Subsystem of Phenylobacterium-zucineum (paromita98/RECONSTRUCTION-OF-GENOME-SCALE-METABOLIC-MODEL), a genome-scale metabolic model of Phenylobacterium zucineum. It holds 6 reactions and 5 genes.

- 3-Hydroxy-3-(4-methylpent-3-en-1-yl)glutaryl-CoA <=> H2O + Isohexenyl-glutaconyl-CoA in the cytosol. 3-(4-Methylpent-3-en-1-yl)-pent-2-enedioyl-CoA hydro-lyase (EC 4.2.1.57), encoded by NC_011144_1_3424970_3425797.
- ATP + H2CO3 + Geranoyl-CoA <=> H+ + ADP + Phosphate + Isohexenyl-glutaconyl-CoA in the cytosol. geranoyl-CoA:carbon-dioxide ligase (ADP-forming) (EC 6.4.1.5), encoded by NC_011144_1_3446773_3448362 and NC_011144_1_3448374_3450254.
- 3-Hydroxy-3-(4-methylpent-3-en-1-yl)glutaryl-CoA <=> Acetate + 7-Methyl-3-oxo-6-octenoyl-CoA in the cytosol. 3-hydroxy-3-(4-methylpent-3-en-1-yl)glutaryl-CoA acetate-lyase (7-methyl-3-oxooct-6-enoyl-CoA-forming) (EC 4.1.3.4), no gene assigned.
- ATP + CoA + Acetate => H+ + AMP + PPi + Acetyl-CoA in the cytosol. Acetate:CoA ligase (AMP-forming) (EC 6.2.1.1), encoded by NC_011144_1_3239391_3241313 or NC_011144_1_3860607_3862535.
- ATP + Acetate => PPi + Acetyl adenylate in the cytosol. ATP:acetate adenylyltransferase (EC 6.2.1.1), encoded by NC_011144_1_3239391_3241313 or NC_011144_1_3860607_3862535.
- CoA + Acetyl adenylate => H+ + AMP + Acetyl-CoA in the cytosol. acetyl adenylate:CoA acetyltransferase (EC 6.2.1.1), encoded by NC_011144_1_3239391_3241313 or NC_011144_1_3860607_3862535.